One subsystem of Path2Models BMID000000140675, a genome-scale metabolic model of Bacillus anthracis str. Ames: 7 reactions and 12 genes.
The model assigns no subsystems; reactions are grouped by the KEGG pathway of their KEGG reaction, so a group may be only a fragment of its pathway. Arrows are two-way because the pipeline did not curate directions.

1. Chloroacetic acid halidohydrolase, EC 3.8.1.10, 3.8.1.2, 3.8.1.3, 3.8.1.9
   H(+) + glycolate + Cl(-) <=> chloroacetate + H2O  (intracellular)
   Genes: BA_3392 or BA_5658
   KEGG R05287

2. Chloroacetaldehyde:NAD+ oxidoreductase, EC 1.2.1.-, 1.2.1.3
   2 H(+) + NADH(2-) + chloroacetate <=> chloroacetaldehyde + H2O + NAD(+)  (intracellular)
   Genes: BA_1296 or BA_2831 or BA_3609
   KEGG R05286

3. R05351, EC 1.1.1.-
   H(+) + NADH(2-) + acetyl-CoA(4-) <=> CoA + oxirane + NAD(+)  (intracellular)
   Genes: BA_0675
   KEGG R05351

4. trans-3-Chloro-2-propene-1-ol:NAD+ oxidoreductase, EC 1.1.1.1
   H(+) + NADH(2-) + trans-3-Chloroallyl aldehyde <=> 3-chloroprop-2-en-1-ol + NAD(+)  (intracellular)
   Genes: BA_2222 or BA_2267 or BA_2588 or BA_3131 or BA_3566 or BA_4599
   KEGG R05233

5. cis-3-chloro-2-propene-1-ol:NAD+ oxidoreductase, EC 1.1.1.1
   H(+) + NADH(2-) + cis-3-Chloroallyl aldehyde <=> cis-3-chloroprop-2-en-1-ol + NAD(+)  (intracellular)
   Genes: BA_2222 or BA_2267 or BA_2588 or BA_3131 or BA_3566 or BA_4599
   KEGG R05234

6. R05237, EC 1.2.1.3
   H2O + trans-3-Chloroallyl aldehyde <=> 2 H(+) + 3-chloroacrylate  (intracellular)
   Genes: BA_1296 or BA_2831 or BA_3609
   KEGG R05237

7. R05238, EC 1.2.1.3
   H2O + cis-3-Chloroallyl aldehyde <=> 2 H(+) + cis-3-Chloroacrylic acid  (intracellular)
   Genes: BA_1296 or BA_2831 or BA_3609
   KEGG R05238

Genes: BA_3392, BA_5658, BA_0675, BA_2222, BA_2267, BA_2588, BA_3131, BA_3566, BA_4599, BA_1296, BA_2831, BA_3609

Subsystem: Chloroalkane and chloroalkene degradation